AGORA 1.03 Gordonia terrae C-6: Reactions with no subsystem
Organism: Gordonia terrae C-6
18 reactions and 40 genes.

1. ATP synthase (four protons for one ATP) (ATPS4)
   ADP [cytosol] + 4 H+ [extracellular space] + phosphate [cytosol] => ATP [cytosol] + H2O [cytosol] + 3 H+ [cytosol]
   Genes: 1316928.3.peg.2579 and 1316928.3.peg.2580 and 1316928.3.peg.2581 and 1316928.3.peg.2582 and 1316928.3.peg.2583 and 1316928.3.peg.2584 and 1316928.3.peg.2585 and 1316928.3.peg.2586

2. cytochrome oxidase bd (ubiquinol-8: 2 protons) (CYTBD)
   2 H+ [cytosol] + 0.5 O2 [cytosol] + Ubiquinol-8 [cytosol] => H2O [cytosol] + 2 H+ [extracellular space] + Ubiquinone-8 [cytosol]
   Genes: 1316928.3.peg.3252 and 1316928.3.peg.3253 and 1316928.3.peg.3254

3. FMNH2-dependent monooxygenase (FDMO), EC 1.14.14.5
   Reduced FMN + Isethionic acid + O2 => FMN + glycolaldehyde + H2O + H+ + Sulfite  (cytosol)
   Genes: g.31992.CDS.869 or g.31992.CDS.1527 or g.31992.CDS.3706 or g.31992.CDS.290

4. FMNH2-dependent monooxygenase (methanesulfonate) (FDMO2), EC 1.14.14.34, 1.14.14.5, 1.14.14.
   Reduced FMN + methanesulfonate + O2 => formaldehyde + FMN + H2O + H+ + Sulfite  (cytosol)
   Genes: g.31992.CDS.869 or g.31992.CDS.3706 or g.31992.CDS.1527 or g.31992.CDS.290

5. FMNH2-dependent monooxygenase (ethanesulfonate) (FDMO3)
   ethanesulfonate + Reduced FMN + O2 => acetaldehyde + FMN + H2O + H+ + Sulfite  (cytosol)
   Genes: g.31992.CDS.869 or g.31992.CDS.1527 or g.31992.CDS.3706 or g.31992.CDS.290

6. FMNH2-dependent monooxygenase (butanesulfonate) (FDMO4), EC 1.14.14.5
   butanesulfonate + Reduced FMN + O2 => Butanal + FMN + H2O + H+ + Sulfite  (cytosol)
   Genes: g.31992.CDS.869 or g.31992.CDS.3706 or g.31992.CDS.1527 or g.31992.CDS.290

7. FMN-dependent monooxygenase (hexanesulfonate) (FDMO5)
   Reduced FMN + hexanesulfonate + O2 => FMN + H2O + H+ + hexanal + Sulfite  (cytosol)
   Genes: g.31992.CDS.290 or g.31992.CDS.3706 or g.31992.CDS.1527 or g.31992.CDS.869

8. FMNH2-dependent monooxygenase (sulfoacetate) (FDMO6)
   Reduced FMN + O2 + sulfoacetate => FMN + glyoxylate + H2O + H+ + Sulfite  (cytosol)
   Genes: g.31992.CDS.290 or g.31992.CDS.1527 or g.31992.CDS.3706 or g.31992.CDS.869

9. ferredoxin oxidoreductase (FRDOr)
   Reduced ferredoxin + NADP+ <=> Oxidized ferredoxin + H+ + NADPH  (cytosol)
   Genes: g.31992.CDS.426 or g.31992.CDS.123 or g.31992.CDS.3898 or g.31992.CDS.3180

10. hydrogenase (ubiquinone-8: 2 protons) (HYD1)
   Hydrogen [cytosol] + 2 H+ [cytosol] + Ubiquinone-8 [cytosol] => 2 H+ [extracellular space] + Ubiquinol-8 [cytosol]
   Genes: g.31992.CDS.1140

11. NADH dehydrogenase (ubiquinone-8 ) (NADH5)
   H+ + NADH + Ubiquinone-8 => NAD+ + Ubiquinol-8  (cytosol)
   Genes: g.31992.CDS.3032 or g.31992.CDS.1166 or g.31992.CDS.2148

12. NADH dehydrogenase (ubiquinone-8 & 3.5 protons) (NADH6), EC 1.6.5.3
   4.5 H+ [cytosol] + NADH [cytosol] + Ubiquinone-8 [cytosol] => 3.5 H+ [extracellular space] + NAD+ [cytosol] + Ubiquinol-8 [cytosol]
   Genes: (g.31992.CDS.4057) and (g.31992.CDS.4284) and (g.31992.CDS.4653) and (g.31992.CDS.4396) and (g.31992.CDS.4561) and (g.31992.CDS.4137) and (g.31992.CDS.4332) and (g.31992.CDS.4124) and (g.31992.CDS.4450) and (g.31992.CDS.4443) and (g.31992.CDS.4388) and (g.31992.CDS.4490) and (g.31992.CDS.4400)

13. NADH dehydrogenase (demethylmenaquinone-8 & 0 protons) (NADH9)
   2-Demethylmenaquinone 8 + H+ + NADH => 2-Demethylmenaquinol 8 + NAD+  (cytosol)
   Genes: g.31992.CDS.2148 or g.31992.CDS.3032 or g.31992.CDS.1166

14. nitrite Reductase (NADH) (NTRIR2x), EC 1.7.1.15, 1.7.1.4
   5 H+ + 3 NADH + Nitrite => 2 H2O + 3 NAD+ + Ammonium  (cytosol)
   Genes: (1316928.3.peg.3128 and 1316928.3.peg.3129) or (1316928.3.peg.3579 and 1316928.3.peg.3580)

15. Nitrite reductase (NADP) (NTRIR2y), EC 1.7.1.4
   5 H+ + 3 NADPH + Nitrite => 2 H2O + 3 NADP+ + Ammonium  (cytosol)
   Genes: (1316928.3.peg.3128 and 1316928.3.peg.3129) or (1316928.3.peg.3579 and 1316928.3.peg.3580)

16. cytochrome oxidase bd (menaquinol-8: 2 protons) (CYTBD2)
   2 H+ [cytosol] + Menaquinol 8 [cytosol] + 0.5 O2 [cytosol] => H2O [cytosol] + 2 H+ [extracellular space] + Menaquinone 8 [cytosol]
   Genes: 1316928.3.peg.3252 and 1316928.3.peg.3253 and 1316928.3.peg.3254

17. NADH dehydrogenase (menaquinone-8 & 0 protons) (NADH10)
   H+ + Menaquinone 8 + NADH => Menaquinol 8 + NAD+  (cytosol)
   Genes: g.31992.CDS.2148 or g.31992.CDS.1166 or g.31992.CDS.3032

18. biomass493
   0.0030965 10-Formyltetrahydrofolate + 0.0030965 2-Demethylmenaquinone 8 + 0.0030965 5-Methyltetrahydrofolate + 0.0030965 acyl carrier protein + 0.025011 Peptidoglycan polymer (n subunits) + 0.0030965 Adenosylcobalamin + 0.42793 L-alanine + 0.0030965 S-Adenosyl-L-methionine + 0.2467 L-argininium(1+) + 0.20083 L-asparagine + 0.20083 L-aspartate(1-) + 40.1102 ATP + 0.0030965 calcium(2+) + 0.0030965 Chloride + 0.010648 cardiolipin (tetraoctadecanoyl, n-C18:0) + 0.010648 cardiolipin (14-methyl-hexadecanoyl, anteiso-C17) + 0.010648 cardiolipin (15-methyl-hexadecanoyl, iso-C17) + 0.0030965 CoA + 0.0030965 Co2+ + 0.025011 core oligosaccharide lipid A + 0.084104 CTP + 0.0030965 Cu2+ + 0.076146 L-cysteine + 0.010283 dATP + 0.021752 dCTP + 0.021752 dGTP + DNA replication + 0.010283 dTTP + 0.0030965 FAD + 0.0030965 Fe2+ + 0.0030965 Fe3+ + 0.21909 L-glutamine + 0.21909 L-glutamate(1-) + 0.50987 Glycine + 0.0030965 Reduced glutathione + 0.13541 GTP + 35.5403 H2O + 0.079264 L-histidine + 0.2418 L-isoleucine + 0.0030965 potassium + 0.37539 L-leucine + 0.28544 L-lysinium(1+) + 0.1278 L-methionine + 0.0030965 magnesium + 0.0030965 Mn2+ + 0.0030965 Menaquinone 8 + 0.0030965 NAD+ + 0.0030965 NADP+ + 0.010648 phosphatidylethanolamine (dioctadecanoyl, n-C18:0) + 0.010648 Phosphatidylethanolamine (14-methyl-hexadecanoyl, anteiso-C17) + 0.010648 Phosphatidylethanolamine (15-methyl-hexadecanoyl, iso-C17) + 0.010648 Phosphatidylglycerol (dioctadecanoyl, n-C18:0) + 0.010648 Phosphatidylglycerol (14-methyl-hexadecanoyl, anteiso-C17) + 0.010648 Phosphatidylglycerol (15-methyl-hexadecanoyl, iso-C17) + 0.15452 L-phenylalanine + 0.0030965 Protoheme + 0.18435 L-proline + Protein biosynthesis + 0.0030965 Putrescine + 0.0030965 Pyridoxal 5-phosphate + 0.0030965 Ubiquinone-8 + 0.0030965 Riboflavin + RNA transcription + 0.17946 L-serine + 0.0030965 Siroheme + 0.0030965 sulfate + 0.0030965 Spermidine + 0.0030965 5,6,7,8-Tetrahydrofolate + 0.0030965 Thiamine diphosphate + 0.21107 L-threonine + 0.047202 L-tryptophan + 0.12068 L-tyrosine + 0.025011 Undecaprenyl diphosphate + 0.090832 UTP + 0.35223 L-valine + 0.0030965 Zinc => 0.025011 Peptidoglycan polymer (n-1 subunits) + 40 ADP + 0.0030965 apoprotein + Produced biomass + 0.0030965 Cobinamide + 0.0030965 5,6-Dimethylbenzimidazole + 40 H+ + 39.9969 phosphate + 0.48459 Diphosphate  (cytosol)

Genes: 1316928.3.peg.2579, 1316928.3.peg.2580, 1316928.3.peg.2581, 1316928.3.peg.2582, 1316928.3.peg.2583, 1316928.3.peg.2584, 1316928.3.peg.2585, 1316928.3.peg.2586, 1316928.3.peg.3252, 1316928.3.peg.3253, 1316928.3.peg.3254, g.31992.CDS.869, g.31992.CDS.1527, g.31992.CDS.3706, g.31992.CDS.290, g.31992.CDS.426, g.31992.CDS.123, g.31992.CDS.3898, g.31992.CDS.3180, g.31992.CDS.1140, g.31992.CDS.2148, g.31992.CDS.1166, g.31992.CDS.3032, g.31992.CDS.4057, g.31992.CDS.4284, g.31992.CDS.4653, g.31992.CDS.4396, g.31992.CDS.4561, g.31992.CDS.4137, g.31992.CDS.4332, g.31992.CDS.4124, g.31992.CDS.4450, g.31992.CDS.4443, g.31992.CDS.4388, g.31992.CDS.4490, g.31992.CDS.4400, 1316928.3.peg.3128, 1316928.3.peg.3129, 1316928.3.peg.3579, 1316928.3.peg.3580